Pentose and glucuronate interconversions in Neisseria meningitidis serogroup A (strain WUE 2594)
Subsystem of Path2Models BMID000000142838, a genome-scale metabolic model of Neisseria meningitidis serogroup A (strain WUE 2594). It holds 2 reactions and 2 genes.
The model assigns no subsystems; reactions are grouped by the KEGG pathway of their KEGG reaction, so a group may be only a fragment of its pathway. Arrows are two-way because the pipeline did not curate directions.

reaction | equation | compartment | EC | gene rule | PMID
MNXR4653_i: D-Ribulose-5-phosphate 3-epimerase | D-xylulose 5-phosphate(2-) <-> D-ribulose 5-phosphate(2-) | intracellular | 5.1.3.1 | NMAA_0957 | -
MNXR37123_i: UTP:alpha-D-glucose-1-phosphate uridylyltransferase | H(+) + diphosphate(3-) + UDP-D-glucose(2-) <-> H(+) + UTP (3-) + alpha-D-glucose 1-phosphate(2-) | intracellular | 2.7.7.9 | NMAA_0486 | -